The Consensus Genome-Scale Metabolic Model of Yeast (hongzhonglu/digital_cell_course): Amino sugar and nucleotide sugar metabolism
Organism: Saccharomyces cerevisiae S288C
6 reactions and 7 genes.

reaction | equation | compartment | EC | gene rule | PMID
r_0272: chitin synthase | UDP-N-acetyl-alpha-D-glucosamine → chitin + H+ + UDP | cytoplasm | 2.4.1.16 | CHS3 or CHS2 or CHS1 | 16408321
r_0882: phosphoacetylglucosamine mutase | N-acetyl-D-glucosamine 6-phosphate ⇌ N-acetyl-alpha-D-glucosamine 1-phosphate | cytoplasm | 5.4.2.3 | PCM1 | 8174553
r_0890: phosphoglucosamine mutase | alpha-D-glucosamine 1-phosphate ⇌ alpha-D-glucosamine 6-phosphate | cytoplasm | 5.4.2.3 | PCM1 | 8174553
r_0465: glucosamine-6-phosphate deaminase | alpha-D-glucosamine 6-phosphate + H2O → ammonium + D-fructose 6-phosphate | cytoplasm | - | - | 369615
r_4196: NADH:ferricytochrome-b5 oxidoreductase | NADH + 2 Ferricytochrome b5 ⇌ H+ + NAD + 2 Ferrocytochrome b5 | endoplasmic reticulum membrane | 1.6.2.2 | CBR1 or PGA3 | -
r_4197: NADH-cytochrome b5 reductase 1 (EC 1.6.2.2) (Microsomal cytochrome b reductase) (P35) | NADH + 2 Ferricytochrome b5 ⇌ H+ + NAD + 2 Ferrocytochrome b5 | mitochondrion | 1.6.2.2 | CBR1 or MCR1 or PGA3 | -